One subsystem of AGORA2 Pseudomonas putida W619, a genome-scale metabolic model of Pseudomonas putida W619, version 2.01: 376 reactions (part 1 of 2).
Reactions are grouped by the subsystem they have in other AGORA2 strains.

- 1,5-Diaminopentane [extracellular] ⇌ 1,5-Diaminopentane [periplasm]. 1,5-Diaminopentane diffusion extracellular to periplasm, no gene assigned.
- 1,5-Diaminopentane [cytoplasm] → 1,5-Diaminopentane [periplasm]. 1,5-Diaminopentane (cadaverine) export, periplasmatic, no gene assigned.
- 2-Hydroxyphenylacetate [extracellular] ⇌ 2-Hydroxyphenylacetate [periplasm]. 2-Hydroxyphenylacetate diffusion extracellular to periplasm, no gene assigned.
- 2-Hydroxyphenylacetate [periplasm] + H+ [periplasm] ⇌ 2-Hydroxyphenylacetate [cytoplasm] + H+ [cytoplasm]. 2-Hydroxyphenylacetate transport in via proton symport reversible, periplasmatic, no gene assigned.
- 4-Aminobutanoate [extracellular] ⇌ 4-Aminobutanoate [periplasm]. 4-Aminobutanoate diffusion extracellular to periplasm, no gene assigned.
- 4-Aminobutanoate [periplasm] + H+ [periplasm] ⇌ 4-Aminobutanoate [cytoplasm] + H+ [cytoplasm]. Transport of 4-Aminobutyrate  via Proton Symport, Reversible, periplasmatic, no gene assigned.
- 4-Amino-5-hydroxymethyl-2-methylpyrimidine [extracellular] ⇌ 4-Amino-5-hydroxymethyl-2-methylpyrimidine [periplasm]. 4-Amino-5-hydroxymethyl-2-methylpyrimidine diffusion extracellular to periplasm, no gene assigned.
- 4-Amino-5-hydroxymethyl-2-methylpyrimidine [periplasm] + H+ [periplasm] → 4-Amino-5-hydroxymethyl-2-methylpyrimidine [cytoplasm] + H+ [cytoplasm]. Hydroxymethylpyrimidine transport via proton symporter, periplasmatic, no gene assigned.
- 4-hydroxyphenylacetate [extracellular] ⇌ 4-hydroxyphenylacetate [periplasm]. 4-hydroxyphenylacetate diffusion extracellular to periplasm, no gene assigned.
- 4-hydroxyphenylacetate [periplasm] + H+ [periplasm] ⇌ 4-hydroxyphenylacetate [cytoplasm] + H+ [cytoplasm]. hydroxyphenylacetate transport in via proton symporter, periplasmatic, no gene assigned.
- 5-Aminosalicylic Acid (Mesalamine) [extracellular] ⇌ 5-Aminosalicylic Acid (Mesalamine) [periplasm]. 5-aminosalicylic acid (Mesalamine) diffusion extracellular to periplasm, no gene assigned.
- 5-Aminosalicylic Acid (Mesalamine) [periplasm] + H+ [periplasm] ⇌ 5-Aminosalicylic Acid (Mesalamine) [cytoplasm] + H+ [cytoplasm]. 5-Aminosalicylic Acid (Mesalamine) transport via proton symport, periplasmatic, no gene assigned.
- 5-Fluorouracil [extracellular] ⇌ 5-Fluorouracil [periplasm]. 5-Fluorouracil diffusion extracellular to periplasm, no gene assigned.
- 5-Fluorouracil [periplasm] ⇌ 5-Fluorouracil [cytoplasm]. 5-Fluorouracil transport via Faciliated Diffusion, periplasmatic, no gene assigned.
- 7-Aminoclonazepam [extracellular] ⇌ 7-Aminoclonazepam [periplasm]. 7-Aminoclonazepam diffusion extracellular to periplasm, no gene assigned.
- 7-Aminoclonazepam [periplasm] ⇌ 7-Aminoclonazepam [cytoplasm]. 7-Aminoclonazepam transport, reversible, hypothetical reaction, periplasmatic, no gene assigned.
- 4-Aminobenzoyl-Beta-Alanine [extracellular] ⇌ 4-Aminobenzoyl-Beta-Alanine [periplasm]. 4-Aminobenzoyl-Beta-Alanine diffusion extracellular to periplasm, no gene assigned.
- 4-Aminobenzoyl-Beta-Alanine [periplasm] + H+ [periplasm] ⇌ 4-Aminobenzoyl-Beta-Alanine [cytoplasm] + H+ [cytoplasm]. 4-Aminobenzoyl-Beta-Alanine transport via proton symport, periplasmatic, no gene assigned.
- Acetoacetate [extracellular] ⇌ Acetoacetate [periplasm]. acetoacetate diffusion extracellular to periplasm, no gene assigned.
- Acetoacetate [periplasm] + H+ [periplasm] ⇌ Acetoacetate [cytoplasm] + H+ [cytoplasm]. Acetoacetate Transport via Proton Symport, periplasmatic, no gene assigned.
- N-acetyl-D-glucosamine [extracellular] ⇌ N-acetyl-D-glucosamine [periplasm]. N-acetyl-D-glucosamine diffusion extracellular to periplasm, no gene assigned.
- N-acetyl-D-glucosamine [periplasm] + Phosphoenolpyruvate [cytoplasm] → N-acetyl-D-glucosamine 6-phosphate(2-) [cytoplasm] + Pyruvate [cytoplasm]. N-Acetyl-D-glucosamine transport via PEP:Pyr PTS, periplasmatic, no gene assigned.
- H+ [periplasm] + Pyruvate [periplasm] ⇌ H+ [cytoplasm] + Pyruvate [cytoplasm]. Transport of Pyruvate Reversible via Proton Symport, periplasmatic, no gene assigned.
- Acetate [extracellular] ⇌ Acetate [periplasm]. acetate diffusion extracellular to periplasm, no gene assigned.
- Acetate [periplasm] ⇌ Acetate [cytoplasm]. acetate transporter, periplasmatic, no gene assigned.
- Adenine [extracellular] ⇌ Adenine [periplasm]. Adenine diffusion extracellular to periplasm, no gene assigned.
- Adenosylcobalamin [extracellular] ⇌ Adenosylcobalamin [periplasm]. Adenosylcobalamin diffusion extracellular to periplasm, no gene assigned.
- Adenosylcobalamin [periplasm] + ATP [cytoplasm] + H2O [cytoplasm] → Adenosylcobalamin [cytoplasm] + ADP [cytoplasm] + H+ [cytoplasm] + phosphate [cytoplasm]. Adenosylcobalamin transport via ABC system, periplasmatic, no gene assigned.
- 2-Oxoglutarate [extracellular] ⇌ 2-Oxoglutarate [periplasm]. 2-Oxoglutarate diffusion extracellular to periplasm, no gene assigned.
- 2-Oxoglutarate [periplasm] + H+ [periplasm] ⇌ 2-Oxoglutarate [cytoplasm] + H+ [cytoplasm]. 2-oxoglutarate reversible transport via symport, periplasmatic, no gene assigned.
- L-alanyl-L-aspartate [extracellular] ⇌ L-alanyl-L-aspartate [periplasm]. L-alanyl-L-aspartate diffusion extracellular to periplasm, no gene assigned.
- L-alanyl-L-aspartate [periplasm] + ATP [cytoplasm] + H2O [cytoplasm] → ADP [cytoplasm] + L-alanyl-L-aspartate [cytoplasm] + H+ [cytoplasm] + phosphate [cytoplasm]. L-alanyl-L-aspartate transport via ABC system, periplasmatic, no gene assigned.
- L-alanyl-L-glutamine [extracellular] ⇌ L-alanyl-L-glutamine [periplasm]. L-alanyl-L-glutamine diffusion extracellular to periplasm, no gene assigned.
- L-alanyl-L-glutamine [periplasm] + ATP [cytoplasm] + H2O [cytoplasm] → ADP [cytoplasm] + L-alanyl-L-glutamine [cytoplasm] + H+ [cytoplasm] + phosphate [cytoplasm]. L-alanyl-L-glutamine transport via ABC system, periplasmatic, no gene assigned.
- L-alanyl-L-glutamate [extracellular] ⇌ L-alanyl-L-glutamate [periplasm]. L-alanyl-L-glutamate diffusion extracellular to periplasm, no gene assigned.
- L-alanyl-L-glutamate [periplasm] + ATP [cytoplasm] + H2O [cytoplasm] → ADP [cytoplasm] + L-alanyl-L-glutamate [cytoplasm] + H+ [cytoplasm] + phosphate [cytoplasm]. L-alanyl-L-glutamate transport via ABC system, periplasmatic, no gene assigned.
- L-alanylglycine [extracellular] ⇌ L-alanylglycine [periplasm]. L-alanylglycine diffusion extracellular to periplasm, no gene assigned.
- L-alanylglycine [periplasm] + ATP [cytoplasm] + H2O [cytoplasm] → ADP [cytoplasm] + L-alanylglycine [cytoplasm] + H+ [cytoplasm] + phosphate [cytoplasm]. L-alanylglycine transport via ABC system, periplasmatic, no gene assigned.
- L-alanyl-L-histidine [extracellular] ⇌ L-alanyl-L-histidine [periplasm]. L-alanyl-L-histidine diffusion extracellular to periplasm, no gene assigned.
- L-alanyl-L-histidine [periplasm] + ATP [cytoplasm] + H2O [cytoplasm] → ADP [cytoplasm] + L-alanyl-L-histidine [cytoplasm] + H+ [cytoplasm] + phosphate [cytoplasm]. L-alanyl-L-histidine transport via ABC system, periplasmatic, no gene assigned.
- L-alanyl-L-leucine [extracellular] ⇌ L-alanyl-L-leucine [periplasm]. L-alanyl-L-leucine diffusion extracellular to periplasm, no gene assigned.
- L-alanyl-L-leucine [periplasm] + ATP [cytoplasm] + H2O [cytoplasm] → ADP [cytoplasm] + L-alanyl-L-leucine [cytoplasm] + H+ [cytoplasm] + phosphate [cytoplasm]. L-alanyl-L-leucine transport via ABC system, periplasmatic, no gene assigned.
- L-alanyl-L-threonine [extracellular] ⇌ L-alanyl-L-threonine [periplasm]. L-alanyl-L-threonine diffusion extracellular to periplasm, no gene assigned.
- L-alanyl-L-threonine [periplasm] + ATP [cytoplasm] + H2O [cytoplasm] → ADP [cytoplasm] + L-alanyl-L-threonine [cytoplasm] + H+ [cytoplasm] + phosphate [cytoplasm]. L-alanyl-L-threonine transport via ABC system, periplasmatic, no gene assigned.
- D-alanine [extracellular] ⇌ D-alanine [periplasm]. D-alanine diffusion extracellular to periplasm, no gene assigned.
- D-alanine [periplasm] + H+ [periplasm] ⇌ D-alanine [cytoplasm] + H+ [cytoplasm]. D-Alanine Transport via Proton Symport, periplasmatic, no gene assigned.
- L-alanine [extracellular] ⇌ L-alanine [periplasm]. L-alanine diffusion extracellular to periplasm, no gene assigned.
- L-alanine [periplasm] ⇌ L-alanine [cytoplasm]. Transport of Alanine via Pat4, periplasmatic, no gene assigned.
- L-alanine [periplasm] + H+ [periplasm] → L-alanine [cytoplasm] + H+ [cytoplasm]. L-alanine transport in via proton symport, periplasmatic, no gene assigned.
- Allantoin [extracellular] ⇌ Allantoin [periplasm]. Allantoin diffusion extracellular to periplasm, no gene assigned.
- Allantoin [periplasm] + H+ [periplasm] ⇌ Allantoin [cytoplasm] + H+ [cytoplasm]. Allatoin transport in via proton symport, periplasmatic, no gene assigned.
- 7-Amino Nitrozepam [extracellular] ⇌ 7-Amino Nitrozepam [periplasm]. 7-Amino Nitrozepam diffusion extracellular to periplasm, no gene assigned.
- 7-Amino Nitrozepam [periplasm] ⇌ 7-Amino Nitrozepam [cytoplasm]. 7-Amino Nitrozepam transport, reversible, hypothetical reaction, periplasmatic, no gene assigned.
- Arbutin [extracellular] ⇌ Arbutin [periplasm]. Arbutin diffusion extracellular to periplasm, no gene assigned.
- Arbutin [periplasm] + Phosphoenolpyruvate [cytoplasm] → Arbutin 6-phosphate [cytoplasm] + Pyruvate [cytoplasm]. arbutin transport via PEP:Pyr PTS, periplasmatic, no gene assigned.
- L-arginine [extracellular] ⇌ L-arginine [periplasm]. L-arginine diffusion extracellular to periplasm, no gene assigned.
- L-arginine [periplasm] + ATP [cytoplasm] + H2O [cytoplasm] → ADP [cytoplasm] + L-arginine [cytoplasm] + H+ [cytoplasm] + phosphate [cytoplasm]. L-arginine transport via ABC system, periplasmatic (EC 3.6.3.21), no gene assigned.
- L-arginine [periplasm] + Ornithine [cytoplasm] ⇌ L-arginine [cytoplasm] + Ornithine [periplasm]. Y+Lat2 Utilized Transport, periplasmatic, no gene assigned.
- H+ [periplasm] + Ornithine [periplasm] ⇌ H+ [cytoplasm] + Ornithine [cytoplasm]. orntithine reversible transport in via proton symport, periplasmatic, no gene assigned.
- Ornithine [cytoplasm] + Putrescine [periplasm] ⇌ Ornithine [periplasm] + Putrescine [cytoplasm]. putrescine/ornithine antiporter, periplasmatic, no gene assigned.
- Ornithine [extracellular] ⇌ Ornithine [periplasm]. Ornithine diffusion extracellular to periplasm, no gene assigned.
- L-arginine [periplasm] + H+ [periplasm] → L-arginine [cytoplasm] + H+ [cytoplasm]. L arginine transport in via proton symport, periplasmatic, no gene assigned.
- L-asparagine [extracellular] ⇌ L-asparagine [periplasm]. L-asparagine diffusion extracellular to periplasm, no gene assigned.
- L-asparagine [periplasm] + H+ [periplasm] ⇌ L-asparagine [cytoplasm] + H+ [cytoplasm]. L-asparagine reversible transport via proton symport, periplasmatic, no gene assigned.
- arsenite [extracellular] ⇌ arsenite [periplasm]. arsenite diffusion extracellular to periplasm, no gene assigned.
- arsenite [periplasm] ⇌ arsenite [cytoplasm]. arsenite transport via diffusion, periplasmatic, no gene assigned.
- arsenate [extracellular] ⇌ arsenate [periplasm]. arsenate diffusion extracellular to periplasm, no gene assigned.
- arsenate [periplasm] ⇌ arsenate [cytoplasm]. Arsenate transport via permease, periplasmatic, no gene assigned.
- L-aspartate [extracellular] ⇌ L-aspartate [periplasm]. L-aspartate diffusion extracellular to periplasm, no gene assigned.
- L-aspartate [periplasm] + ATP [cytoplasm] + H2O [cytoplasm] → ADP [cytoplasm] + L-aspartate [cytoplasm] + H+ [cytoplasm] + phosphate [cytoplasm]. L-aspartate transport via ABC system, periplasmatic (EC 3.6.3.21), no gene assigned.
- L-aspartate [periplasm] + H+ [periplasm] ⇌ L-aspartate [cytoplasm] + H+ [cytoplasm]. L-aspartate reversible transport via proton symport, periplasmatic, no gene assigned.
- L-aspartate [periplasm] + 2 H+ [periplasm] → L-aspartate [cytoplasm] + 2 H+ [cytoplasm]. Aspartate transport via proton symport (2 H) irreversible, periplasmatic, no gene assigned.
- (R)-3-hydroxybutyrate [extracellular] ⇌ (R)-3-hydroxybutyrate [periplasm]. (R)-3-hydroxybutyrate diffusion extracellular to periplasm, no gene assigned.
- (R)-3-hydroxybutyrate [periplasm] ⇌ (R)-3-hydroxybutyrate [cytoplasm]. Transport of (R)-3-hydroxybutanoate [extraorganism-cytosol](passive), periplasmatic, no gene assigned.
- butanesulfonate [extracellular] ⇌ butanesulfonate [periplasm]. butanesulfonate diffusion extracellular to periplasm, no gene assigned.
- ATP [cytoplasm] + butanesulfonate [periplasm] + H2O [cytoplasm] → ADP [cytoplasm] + butanesulfonate [cytoplasm] + H+ [cytoplasm] + phosphate [cytoplasm]. butanesulfonate transport via ABC system, periplasmatic, no gene assigned.
- Butyrate [extracellular] ⇌ Butyrate [periplasm]. butyrate diffusion extracellular to periplasm, no gene assigned.
- Butyrate [periplasm] + H+ [periplasm] → Butyrate [cytoplasm] + H+ [cytoplasm]. Butyrate transport via proton symport, periplasmatic, no gene assigned.
- Benzamide [periplasm] + H+ [periplasm] ⇌ Benzamide [cytoplasm] + H+ [cytoplasm]. Benzamide transport via proton symport, periplasm, no gene assigned.
- Balsalazide [extracellular] ⇌ Balsalazide [periplasm]. Balsalazide diffusion extracellular to periplasm, no gene assigned.
- Balsalazide [periplasm] + H+ [periplasm] ⇌ Balsalazide [cytoplasm] + H+ [cytoplasm]. Balsalazide transport via proton symport, periplasmatic, no gene assigned.
- benzoate [cytoplasm] → benzoate [periplasm]. beta-glucuronidase reaction product export Benzoate, periplasmatic, no gene assigned.
- benzoate [extracellular] ⇌ benzoate [periplasm]. benzoate diffusion extracellular to periplasm, no gene assigned.
- calcium(2+) [extracellular] ⇌ calcium(2+) [periplasm]. calcium(2+) diffusion extracellular to periplasm (EC 3.6.3.8), no gene assigned.
- calcium(2+) [periplasm] + H+ [cytoplasm] → calcium(2+) [cytoplasm] + H+ [periplasm]. Calcium transport via proton antiport, irreversible, periplasmatic, no gene assigned.
- Cob(I)alamin [extracellular] ⇌ Cob(I)alamin [periplasm]. Cob(I)alamin diffusion extracellular to periplasm, no gene assigned.
- ATP [cytoplasm] + Cob(I)alamin [periplasm] + H2O [cytoplasm] → ADP [cytoplasm] + Cob(I)alamin [cytoplasm] + H+ [cytoplasm] + phosphate [cytoplasm]. Cob(1)alamin transport via ABC system, periplasmatic (EC 3.6.3.33), no gene assigned.
- Cob(II)alamin [extracellular] ⇌ Cob(II)alamin [periplasm]. Cob(II)alamin diffusion extracellular to periplasm, no gene assigned.
- ATP [cytoplasm] + Cob(II)alamin [periplasm] + H2O [cytoplasm] → ADP [cytoplasm] + Cob(II)alamin [cytoplasm] + H+ [cytoplasm] + phosphate [cytoplasm]. Cob(II)alamin transport via ABC system, periplasmatic, no gene assigned.
- ATP [cytoplasm] + Cadmium [cytoplasm] + H2O [cytoplasm] → ADP [cytoplasm] + Cadmium [periplasm] + H+ [cytoplasm] + phosphate [cytoplasm]. cadmium transport out via ABC system, periplasmatic, no gene assigned.
- Cadmium [cytoplasm] + H+ [periplasm] + potassium [periplasm] ⇌ Cadmium [periplasm] + H+ [cytoplasm] + potassium [cytoplasm]. cadmium transport out via antiport, reversible, periplasmatic, no gene assigned.
- Cadmium [extracellular] ⇌ Cadmium [periplasm]. Cadmium diffusion extracellular to periplasm, no gene assigned.
- potassium [periplasm] ⇌ potassium [cytoplasm]. potassium transport via uniport reversible (facilitated diffusion), periplasmatic, no gene assigned.
- H+ [periplasm] + potassium [cytoplasm] → H+ [cytoplasm] + potassium [periplasm]. potassium proton antiporter irreversible, periplasmatic, no gene assigned.
- potassium [extracellular] ⇌ potassium [periplasm]. potassium diffusion extracellular to periplasm, no gene assigned.
- H+ [periplasm] + potassium [periplasm] + Zinc [cytoplasm] ⇌ H+ [cytoplasm] + potassium [cytoplasm] + Zinc [periplasm]. ZN2t4, periplasmatic, no gene assigned.
- Zinc [extracellular] ⇌ Zinc [periplasm]. Zinc diffusion extracellular to periplasm, no gene assigned.
- ATP [cytoplasm] + H2O [cytoplasm] + Zinc [periplasm] → ADP [cytoplasm] + H+ [cytoplasm] + phosphate [cytoplasm] + Zinc [cytoplasm]. zinc transport via ABC system, periplasmatic (EC 3.6.3.5), no gene assigned.
- L-cysteinylglycine [extracellular] ⇌ L-cysteinylglycine [periplasm]. L-cysteinylglycine diffusion extracellular to periplasm, no gene assigned.
- ATP [cytoplasm] + L-cysteinylglycine [periplasm] + H2O [cytoplasm] → ADP [cytoplasm] + L-cysteinylglycine [cytoplasm] + H+ [cytoplasm] + phosphate [cytoplasm]. L-cysteinylglycine transport via ABC system, periplasmatic, no gene assigned.
- Chloramphenicol [extracellular] ⇌ Chloramphenicol [periplasm]. Chloramphenicol diffusion extracellular to periplasm, no gene assigned.
- Chloramphenicol [periplasm] ⇌ Chloramphenicol [cytoplasm]. Chloramphenicol transport, reversible, hypothetical reaction, periplasmatic, no gene assigned.
- Choline [extracellular] ⇌ Choline [periplasm]. Choline diffusion extracellular to periplasm, no gene assigned.
- Choline [periplasm] + H+ [periplasm] ⇌ Choline [cytoplasm] + H+ [cytoplasm]. choline transport via proton symport, reversible, periplasmatic, no gene assigned.
- Citrate [extracellular] ⇌ Citrate [periplasm]. Citrate diffusion extracellular to periplasm, no gene assigned.
- Citrate [periplasm] + H+ [periplasm] → Citrate [cytoplasm] + H+ [cytoplasm]. citrate transport in via proton symport, periplasmatic, no gene assigned.
- Chloride [extracellular] ⇌ Chloride [periplasm]. Chloride diffusion extracellular to periplasm, no gene assigned.
- Chloride [periplasm] ⇌ Chloride [cytoplasm]. Major Facilitator(MFS) TCDB:2.A.1.14.6, periplasmatic, no gene assigned.
- CO2 [extracellular] ⇌ CO2 [periplasm]. carbon dioxide diffusion extracellular to periplasm, no gene assigned.
- CO2 [periplasm] ⇌ CO2 [cytoplasm]. CO2 Transporter via Diffusion, periplasmatic, no gene assigned.
- Co2+ [extracellular] ⇌ Co2+ [periplasm]. Co2+ diffusion extracellular to periplasm, no gene assigned.
- Co2+ [cytoplasm] ⇌ Co2+ [periplasm]. cobalt transport in/out via permease (no H+), periplasmatic, no gene assigned.
- cytosine [extracellular] ⇌ cytosine [periplasm]. cytosine diffusion extracellular to periplasm, no gene assigned.
- cytosine [periplasm] + H+ [periplasm] → cytosine [cytoplasm] + H+ [cytoplasm]. cytosine transport in via proton symport, periplasmatic, no gene assigned.
- Cu2+ [extracellular] ⇌ Cu2+ [periplasm]. Cu2+ diffusion extracellular to periplasm, no gene assigned.
- ATP [cytoplasm] + Cu2+ [periplasm] + H2O [cytoplasm] → ADP [cytoplasm] + Cu2+ [cytoplasm] + H+ [cytoplasm] + phosphate [cytoplasm]. Copper transport via ABC system, periplasmatic, no gene assigned.
- ATP [cytoplasm] + Cu2+ [cytoplasm] + H2O [cytoplasm] → ADP [cytoplasm] + Cu2+ [periplasm] + H+ [cytoplasm] + phosphate [cytoplasm]. Copper export via ATPase, periplasmatic, no gene assigned.
- Clonazepam [extracellular] ⇌ Clonazepam [periplasm]. Clonazepam diffusion extracellular to periplasm, no gene assigned.
- Clonazepam [periplasm] ⇌ Clonazepam [cytoplasm]. Clonazepam transport, reversible, hypothetical reaction, periplasmatic, no gene assigned.
- 5,6-Dihydro-5-fluorouracil [extracellular] ⇌ 5,6-Dihydro-5-fluorouracil [periplasm]. 5,6-Dihydro-5-fluorouracil diffusion extracellular to periplasm, no gene assigned.
- 5,6-Dihydro-5-fluorouracil [periplasm] ⇌ 5,6-Dihydro-5-fluorouracil [cytoplasm]. 5,6-Dihydro 5-Fluoro Uracil Transport via Faciliated Diffusion, periplasmatic, no gene assigned.
- 2,3-dihydroxicinnamic acid [extracellular] ⇌ 2,3-dihydroxicinnamic acid [periplasm]. 2,3-dihydroxicinnamic acid diffusion extracellular to periplasm, no gene assigned.
- 2,3-dihydroxicinnamic acid [periplasm] + H+ [periplasm] ⇌ 2,3-dihydroxicinnamic acid [cytoplasm] + H+ [cytoplasm]. 2,3-dihydroxicinnamic acid transport in via proton symport reversible, periplasmatic, no gene assigned.
- 3-(2,3-Dihydroxyphenyl)propanoate [extracellular] ⇌ 3-(2,3-Dihydroxyphenyl)propanoate [periplasm]. 3-(2,3-Dihydroxyphenyl)propanoate diffusion extracellular to periplasm, no gene assigned.
- 3-(2,3-Dihydroxyphenyl)propanoate [periplasm] + H+ [periplasm] ⇌ 3-(2,3-Dihydroxyphenyl)propanoate [cytoplasm] + H+ [cytoplasm]. 3-(2,3-Dihydroxyphenyl)propanoate transport in via proton symport reversible, periplasmatic, no gene assigned.
- 2-deoxy-D-ribose [extracellular] ⇌ 2-deoxy-D-ribose [periplasm]. 2-deoxy-D-ribose diffusion extracellular to periplasm, no gene assigned.
- ATP [cytoplasm] + 2-deoxy-D-ribose [periplasm] + H2O [cytoplasm] → ADP [cytoplasm] + 2-deoxy-D-ribose [cytoplasm] + H+ [cytoplasm] + phosphate [cytoplasm]. Deoxyribose transport via ABC system, periplasmatic, no gene assigned.
- Ethanolamine [extracellular] ⇌ Ethanolamine [periplasm]. etha[c] diffusion extracellular to periplasm, no gene assigned.
- Ethanolamine [periplasm] + H+ [periplasm] → Ethanolamine [cytoplasm] + H+ [cytoplasm]. Ethanolamine transport in via proton symport, periplasmatic, no gene assigned.
- ethanesulfonate [extracellular] ⇌ ethanesulfonate [periplasm]. ethanesulfonate diffusion extracellular to periplasm, no gene assigned.
- ATP [cytoplasm] + ethanesulfonate [periplasm] + H2O [cytoplasm] → ADP [cytoplasm] + ethanesulfonate [cytoplasm] + H+ [cytoplasm] + phosphate [cytoplasm]. ethanesulfonate transport via ABC system, periplasmatic, no gene assigned.
- 5-Fluorocytosine [extracellular] ⇌ 5-Fluorocytosine [periplasm]. 5-Fluorocytosine diffusion extracellular to periplasm, no gene assigned.
- 5-Fluorocytosine [periplasm] ⇌ 5-Fluorocytosine [cytoplasm]. 5-fluorocytosine transport via Faciliated Diffusion, periplasmatic, no gene assigned.
- Fe2+ [extracellular] ⇌ Fe2+ [periplasm]. Fe2+ diffusion extracellular to periplasm, no gene assigned.
- ATP [cytoplasm] + Fe2+ [periplasm] + H2O [cytoplasm] → ADP [cytoplasm] + Fe2+ [cytoplasm] + H+ [cytoplasm] + phosphate [cytoplasm]. iron (II) transport via ABC system, periplasmatic, no gene assigned.
- Fe3+ [extracellular] ⇌ Fe3+ [periplasm]. Fe3+ diffusion extracellular to periplasm, no gene assigned.
- ATP [cytoplasm] + Fe3+ [periplasm] + H2O [cytoplasm] → ADP [cytoplasm] + Fe3+ [cytoplasm] + H+ [cytoplasm] + phosphate [cytoplasm]. iron (III) transport via ABC system, periplasmatic (EC 3.6.3.30), no gene assigned.
- D-Fructose [extracellular] ⇌ D-Fructose [periplasm]. D-Fructose diffusion extracellular to periplasm, no gene assigned.
- D-Fructose [periplasm] + Phosphoenolpyruvate [cytoplasm] → D-Fructose 1-phosphate [cytoplasm] + Pyruvate [cytoplasm]. D-fructose transport via PEP:Pyr PTS, periplasmatic, no gene assigned.
- Fumarate [extracellular] ⇌ Fumarate [periplasm]. Fumarate diffusion extracellular to periplasm, no gene assigned.
- Fumarate [periplasm] + 2 H+ [periplasm] → Fumarate [cytoplasm] + 2 H+ [cytoplasm]. Fumarate transport via proton symport (2 H), periplasmatic, no gene assigned.
- Fumarate [periplasm] + H+ [periplasm] ⇌ Fumarate [cytoplasm] + H+ [cytoplasm]. fumarate reversible transport via symport, periplasmatic, no gene assigned.
- D-Galactarate [extracellular] ⇌ D-Galactarate [periplasm]. D-Galactarate diffusion extracellular to periplasm, no gene assigned.
- D-Galactarate [periplasm] + H+ [periplasm] ⇌ D-Galactarate [cytoplasm] + H+ [cytoplasm]. galactarate transport in via proton symport, periplasmatic, no gene assigned.
- galactitol [extracellular] ⇌ galactitol [periplasm]. galactitol diffusion extracellular to periplasm, no gene assigned.
- galactitol [periplasm] + Phosphoenolpyruvate [cytoplasm] → Galactitol 1-phosphate [cytoplasm] + Pyruvate [cytoplasm]. Galactitol transport via PEP:Pyr PTS, periplasmatic, no gene assigned.
- D-Glucosamine [extracellular] ⇌ D-Glucosamine [periplasm]. D-Glucosamine diffusion extracellular to periplasm, no gene assigned.
- D-Glucosamine [periplasm] + Phosphoenolpyruvate [cytoplasm] → D-Glucosamine 6-phosphate [cytoplasm] + Pyruvate [cytoplasm]. D-glucosamine transport via PEP:Pyr PTS, periplasmatic, no gene assigned.
- D-gluconate [extracellular] ⇌ D-gluconate [periplasm]. D-gluconate diffusion extracellular to periplasm, no gene assigned.
- D-gluconate [periplasm] + H+ [periplasm] ⇌ D-gluconate [cytoplasm] + H+ [cytoplasm]. D-gluconate transport via proton symport, reversible, periplasmatic, no gene assigned.
- D-glucarate(2-) [extracellular] ⇌ D-glucarate(2-) [periplasm]. D-glucarate(2-) diffusion extracellular to periplasm, no gene assigned.
- D-glucarate(2-) [periplasm] + H+ [periplasm] ⇌ D-glucarate(2-) [cytoplasm] + H+ [cytoplasm]. glucarate transport in via proton symport, periplasmatic, no gene assigned.
- D-glucose [extracellular] ⇌ D-glucose [periplasm]. D-glucose diffusion extracellular to periplasm, no gene assigned.
- ATP [cytoplasm] + D-glucose [periplasm] + H2O [cytoplasm] → ADP [cytoplasm] + D-glucose [cytoplasm] + H+ [cytoplasm] + phosphate [cytoplasm]. D-glucose transport via ABC system, periplasmatic (EC 3.6.3.17), no gene assigned.
- D-glucose [periplasm] + Phosphoenolpyruvate [cytoplasm] → D-Glucose 6-phosphate [cytoplasm] + Pyruvate [cytoplasm]. D-glucose transport via PEP:Pyr PTS, periplasmatic, no gene assigned.
- L-glutamate [extracellular] ⇌ L-glutamate [periplasm]. L-glutamate diffusion extracellular to periplasm, no gene assigned.
- ATP [cytoplasm] + L-glutamate [periplasm] + H2O [cytoplasm] → ADP [cytoplasm] + L-glutamate [cytoplasm] + H+ [cytoplasm] + phosphate [cytoplasm]. L-glutamate transport via ABC system, periplasmatic (EC 3.6.3.21), no gene assigned.
- L-glutamate [periplasm] + H+ [periplasm] ⇌ L-glutamate [cytoplasm] + H+ [cytoplasm]. L-glutamate transport via proton symport, reversible, periplasmatic, no gene assigned.
- L-glutamate [periplasm] + Sodium [periplasm] → L-glutamate [cytoplasm] + Sodium [cytoplasm]. Major Facilitator (Mfs) Tcdb:2.A.18.6.3, periplasmatic, no gene assigned.
- Glycyl-L-asparagine [extracellular] ⇌ Glycyl-L-asparagine [periplasm]. Glycyl-L-asparagine diffusion extracellular to periplasm, no gene assigned.
- ATP [cytoplasm] + Glycyl-L-asparagine [periplasm] + H2O [cytoplasm] → ADP [cytoplasm] + Glycyl-L-asparagine [cytoplasm] + H+ [cytoplasm] + phosphate [cytoplasm]. Glycyl-L-asparagine transport via ABC system, periplasmatic, no gene assigned.
- Glycyl-L-aspartate [extracellular] ⇌ Glycyl-L-aspartate [periplasm]. Glycyl-L-aspartate diffusion extracellular to periplasm, no gene assigned.
- ATP [cytoplasm] + Glycyl-L-aspartate [periplasm] + H2O [cytoplasm] → ADP [cytoplasm] + Glycyl-L-aspartate [cytoplasm] + H+ [cytoplasm] + phosphate [cytoplasm]. Glycyl-L-aspartate transport via ABC system, periplasmatic, no gene assigned.
- glycine betaine [extracellular] ⇌ glycine betaine [periplasm]. glycine betaine diffusion extracellular to periplasm, no gene assigned.
- ATP [cytoplasm] + glycine betaine [periplasm] + H2O [cytoplasm] → ADP [cytoplasm] + glycine betaine [cytoplasm] + H+ [cytoplasm] + phosphate [cytoplasm]. Glycine betaine transport via ABC system, periplasmatic, no gene assigned.
- Glycerol 3-phosphate [extracellular] ⇌ Glycerol 3-phosphate [periplasm]. Glycerol 3-phosphate diffusion extracellular to periplasm, no gene assigned.
- ATP [cytoplasm] + Glycerol 3-phosphate [periplasm] + H2O [cytoplasm] → ADP [cytoplasm] + Glycerol 3-phosphate [cytoplasm] + H+ [cytoplasm] + phosphate [cytoplasm]. sn-Glycerol 3-phosphate transport via ABC system, periplasmatic (EC 3.6.3.20), no gene assigned.
- Glycerol 3-phosphate [periplasm] + H+ [periplasm] → Glycerol 3-phosphate [cytoplasm] + H+ [cytoplasm]. glycerol-3-phosphate transport in via proton symport irreversible, periplasmatic, no gene assigned.
- Gly-Cys [extracellular] ⇌ Gly-Cys [periplasm]. Gly-Cys diffusion extracellular to periplasm, no gene assigned.
- ATP [cytoplasm] + Gly-Cys [periplasm] + H2O [cytoplasm] → ADP [cytoplasm] + Gly-Cys [cytoplasm] + H+ [cytoplasm] + phosphate [cytoplasm]. Gly-Cys ABC transporter, periplasmatic, no gene assigned.
- Glycerol [extracellular] ⇌ Glycerol [periplasm]. Glycerol diffusion extracellular to periplasm, no gene assigned.
- Glycerol [cytoplasm] ⇌ Glycerol [periplasm]. Glycerol Transport via Channel, periplasmatic, no gene assigned.
- Glycyl-L-glutamine [extracellular] ⇌ Glycyl-L-glutamine [periplasm]. Glycyl-L-glutamine diffusion extracellular to periplasm, no gene assigned.
- ATP [cytoplasm] + Glycyl-L-glutamine [periplasm] + H2O [cytoplasm] → ADP [cytoplasm] + Glycyl-L-glutamine [cytoplasm] + H+ [cytoplasm] + phosphate [cytoplasm]. Glycyl-L-glutamine transport via ABC system, periplasmatic, no gene assigned.
- Glycyl-L-glutamate [extracellular] ⇌ Glycyl-L-glutamate [periplasm]. Glycyl-L-glutamate diffusion extracellular to periplasm, no gene assigned.
- ATP [cytoplasm] + Glycyl-L-glutamate [periplasm] + H2O [cytoplasm] → ADP [cytoplasm] + Glycyl-L-glutamate [cytoplasm] + H+ [cytoplasm] + phosphate [cytoplasm]. Glycyl-L-glutamate transport via ABC system, periplasmatic, no gene assigned.
- Glycylleucine [extracellular] ⇌ Glycylleucine [periplasm]. Glycylleucine diffusion extracellular to periplasm, no gene assigned.
- Glycylleucine [periplasm] + H+ [periplasm] → Glycylleucine [cytoplasm] + H+ [cytoplasm]. Transport of Glycylleucine by the Apical Pept1 Amino Acid Transporters, periplasmatic, no gene assigned.
- Glycyl-L-methionine [extracellular] ⇌ Glycyl-L-methionine [periplasm]. Glycyl-L-methionine diffusion extracellular to periplasm, no gene assigned.
- ATP [cytoplasm] + Glycyl-L-methionine [periplasm] + H2O [cytoplasm] → ADP [cytoplasm] + Glycyl-L-methionine [cytoplasm] + H+ [cytoplasm] + phosphate [cytoplasm]. Glycyl-L-methionine transport via ABC system, periplasmatic, no gene assigned.
- Glycylphenylalanine [extracellular] ⇌ Glycylphenylalanine [periplasm]. Glycylphenylalanine diffusion extracellular to periplasm, no gene assigned.
- ATP [cytoplasm] + Glycylphenylalanine [periplasm] + H2O [cytoplasm] → ADP [cytoplasm] + Glycylphenylalanine [cytoplasm] + H+ [cytoplasm] + phosphate [cytoplasm]. Glycyl-L-phenylalanine transport via ABC system, periplasmatic, no gene assigned.
- Glycylproline [extracellular] ⇌ Glycylproline [periplasm]. Glycylproline diffusion extracellular to periplasm, no gene assigned.

Subsystem: Transport, periplasmatic